Pathway: Metabolic pathways - Paenarthrobacter sp. NyZ202 (part 2 of 3)
KEGG pathway pany01100
Organism: Paenarthrobacter sp. NyZ202 (Prokaryotes > Bacteria > Actinomycetota > Paenarthrobacter)
Genes are placed on KEGG's reference pathway by orthology. The organism may not use every step.
Only part of this genome's gene assignments is listed here.

## Heme biosynthesis, plants and bacteria, glutamate => heme (module M00121, partly present)
(5) Porphobilinogen <=> Hydroxymethylbilane. 4 Porphobilinogen + H2O <=> Hydroxymethylbilane + 4 Ammonia (R00084, EC 2.5.1.61). Catalysed by hydroxymethylbilane synthase: hemC (ACPFL9_14045).
(6) Hydroxymethylbilane <=> Uroporphyrinogen III. Reaction R03165.
(7) Uroporphyrinogen III <=> Coproporphyrinogen III. Uroporphyrinogen III <=> Coproporphyrinogen III + 4 CO2 (R03197, EC 4.1.1.37). Catalysed by uroporphyrinogen decarboxylase: hemE (ACPFL9_14065).
(8) Coproporphyrinogen III <=> Protoporphyrinogen IX. Reaction R03220 or R06895.
(9) Protoporphyrinogen IX <=> Protoporphyrin. Protoporphyrinogen IX + 3 Oxygen <=> Protoporphyrin + 3 Hydrogen peroxide (R03222, EC 1.3.3.4). Catalysed by protoporphyrinogen/coproporphyrinogen III oxidase: hemG (ACPFL9_14060).
(10) Protoporphyrin <=> Heme. Reaction R00310.

## Trehalose biosynthesis, D-glucose-1P => trehalose (module M00565, partly present)
(1) D-Glucose 1-phosphate <=> ADP-glucose. ATP + D-Glucose 1-phosphate <=> Diphosphate + ADP-glucose (R00948, EC 2.7.7.27). Catalysed by glucose-1-phosphate adenylyltransferase: glgC (ACPFL9_11060).
(2) ADP-glucose <=> Amylose. Reaction R02421.
(3) Amylose <=> Starch (R02110, EC 2.4.1.18). Catalysed by 1,4-alpha-glucan branching enzyme: ACPFL9_04505.
(4) Starch <=> Maltodextrin. Starch + n H2O <=> (n+1) Maltodextrin (R11261, EC 3.2.1.68). Catalysed by isoamylase: glgX (ACPFL9_04475), glgX (ACPFL9_14760).
(5) Maltodextrin <=> 1-alpha-D-[(1->4)-alpha-D-Glucosyl](n-1)-alpha-D-glucopyranoside (R01824, EC 5.4.99.15). Catalysed by (1->4)-alpha-D-glucan 1-alpha-D-glucosylmutase: treY (ACPFL9_14755).
(6) 1-alpha-D-[(1->4)-alpha-D-Glucosyl](n-1)-alpha-D-glucopyranoside <=> alpha,alpha-Trehalose. 1-alpha-D-[(1->4)-alpha-D-Glucosyl](n-1)-alpha-D-glucopyranoside + H2O <=> alpha,alpha-Trehalose + Maltodextrin (R11256, EC 3.2.1.141). Catalysed by maltooligosyltrehalose trehalohydrolase: treZ (ACPFL9_14750).

## Siroheme biosynthesis, glutamyl-tRNA => siroheme (module M00846, partly present)
(1) L-Glutamyl-tRNA(Glu) <=> (S)-4-Amino-5-oxopentanoate. Reaction R04109.
(2) (S)-4-Amino-5-oxopentanoate <=> 5-Aminolevulinate. Reaction R02272.
(3) 5-Aminolevulinate <=> Porphobilinogen. Reaction R00036 (hemB), as in step 4 of module M00121.
(4) Porphobilinogen <=> Hydroxymethylbilane. Reaction R00084 (hemC), as in step 5 of module M00121.
(5) Hydroxymethylbilane <=> Uroporphyrinogen III. Reaction R03165.
(6) Uroporphyrinogen III <=> Precorrin 2. 2 S-Adenosyl-L-methionine + Uroporphyrinogen III <=> 2 S-Adenosyl-L-homocysteine + Precorrin 2 (R03194, EC 2.1.1.107). Catalysed by uroporphyrin-III C-methyltransferase / precorrin-2 dehydrogenase / sirohydrochlorin ferrochelatase: cobA (ACPFL9_15665); uroporphyrin-III C-methyltransferase: cobA (ACPFL9_06920).
(7) Precorrin 2 <=> Sirohydrochlorin. Precorrin 2 + NAD+ <=> Sirohydrochlorin + NADH + H+ (R03947, EC 1.3.1.76). Catalysed by uroporphyrin-III C-methyltransferase / precorrin-2 dehydrogenase / sirohydrochlorin ferrochelatase: cobA.
(8) Sirohydrochlorin <=> Siroheme. Siroheme + 2 H+ <=> Fe2+ + Sirohydrochlorin (R02864, EC 4.99.1.4). Catalysed by uroporphyrin-III C-methyltransferase / precorrin-2 dehydrogenase / sirohydrochlorin ferrochelatase: cobA.

## NAD biosynthesis, aspartate => quinolinate => NAD (module M00115, partly present)
(1) L-Aspartate <=> Iminoaspartate. Reaction R00481 or R07410 or R07407.
(2) Iminoaspartate <=> Quinolinate. Quinolinate + 2 H2O + Orthophosphate <=> Iminoaspartate + Glycerone phosphate (R04292, EC 2.5.1.72). Catalysed by quinolinate synthase: nadA (ACPFL9_12955).
(3) Quinolinate <=> Nicotinate D-ribonucleotide. Nicotinate D-ribonucleotide + Diphosphate + CO2 <=> Quinolinate + 5-Phospho-alpha-D-ribose 1-diphosphate (R03348, EC 2.4.2.19). Catalysed by nicotinate-nucleotide pyrophosphorylase (carboxylating): nadC (ACPFL9_12945).
(4) Nicotinate D-ribonucleotide <=> Deamino-NAD+. ATP + Nicotinate D-ribonucleotide <=> Diphosphate + Deamino-NAD+ (R03005, EC 2.7.7.18). Catalysed by nicotinate-nucleotide adenylyltransferase: nadD (ACPFL9_12115).
(5) Deamino-NAD+ <=> NAD+. ATP + Deamino-NAD+ + Ammonia <=> AMP + Diphosphate + NAD+ (R00189, EC 6.3.1.5). Catalysed by NAD+ synthase: nadE (ACPFL9_02645).

## Pantothenate biosynthesis, valine/L-aspartate => pantothenate (module M00119, partly present)
(1) L-Valine <=> 3-Methyl-2-oxobutanoic acid. Reaction R01214 (ACPFL9_12780), as in step 5 of module M00019.
(2) 3-Methyl-2-oxobutanoic acid <=> 2-Dehydropantoate. 5,10-Methylenetetrahydrofolate + 3-Methyl-2-oxobutanoic acid + H2O <=> Tetrahydrofolate + 2-Dehydropantoate (R01226, EC 2.1.2.11). Catalysed by 3-methyl-2-oxobutanoate hydroxymethyltransferase: panB (ACPFL9_08545).
(3) 2-Dehydropantoate <=> (R)-Pantoate. Reaction R02472.
(4) New starting compound: L-Aspartate <=> beta-Alanine. L-Aspartate <=> beta-Alanine + CO2 (R00489, EC 4.1.1.11). Catalysed by aspartate 1-decarboxylase: panD (ACPFL9_18695).
(5) (R)-Pantoate + beta-Alanine <=> Pantothenate. ATP + (R)-Pantoate + beta-Alanine <=> AMP + Diphosphate + Pantothenate (R02473, EC 6.3.2.1). Catalysed by pantoate--beta-alanine ligase: panC (ACPFL9_00720).

## Threonine biosynthesis, aspartate => homoserine => threonine (module M00018, partly present)
(1) L-Aspartate <=> 4-Phospho-L-aspartate. Reaction R00480 (ACPFL9_03405), as in step 1 of module M00016.
(2) 4-Phospho-L-aspartate <=> L-Aspartate 4-semialdehyde. Reaction R02291 (asd), as in step 2 of module M00016.
(3) L-Aspartate 4-semialdehyde <=> L-Homoserine. Reaction R01773 or R01775.
(4) L-Homoserine <=> O-Phospho-L-homoserine. ATP + L-Homoserine <=> ADP + O-Phospho-L-homoserine (R01771, EC 2.7.1.39). Catalysed by homoserine kinase: thrB (ACPFL9_13340).
(5) O-Phospho-L-homoserine <=> L-Threonine. O-Phospho-L-homoserine + H2O <=> L-Threonine + Orthophosphate (R01466, EC 4.2.3.1). Catalysed by threonine synthase: thrC (ACPFL9_13345).

## Thiamine biosynthesis, archaea, AIR (+ NAD+) => TMP/TPP (module M00896, partly present)
(1) Glycine + NAD+ <=> ADP-5-ethyl-4-methylthiazole-2-carboxylate. Reaction R12026.
(2) ADP-5-ethyl-4-methylthiazole-2-carboxylate <=> 2-(2-Carboxy-4-methylthiazol-5-yl)ethyl phosphate. Reaction R10711.
(3) New starting compound: Aminoimidazole ribotide <=> 4-Amino-2-methyl-5-(phosphooxymethyl)pyrimidine. Aminoimidazole ribotide + S-Adenosyl-L-methionine <=> 4-Amino-2-methyl-5-(phosphooxymethyl)pyrimidine + 5'-Deoxyadenosine + L-Methionine + Formate + CO (R03472, EC 4.1.99.17). Catalysed by phosphomethylpyrimidine synthase: thiC (ACPFL9_12575).
(4) 4-Amino-2-methyl-5-(phosphooxymethyl)pyrimidine <=> 4-Amino-5-hydroxymethyl-2-methylpyrimidine diphosphate. ATP + 4-Amino-2-methyl-5-(phosphooxymethyl)pyrimidine <=> ADP + 4-Amino-5-hydroxymethyl-2-methylpyrimidine diphosphate (R04509, EC 2.7.4.7). Catalysed by hydroxymethylpyrimidine kinase / phosphomethylpyrimidine kinase / thiamine-phosphate diphosphorylase: thiD (ACPFL9_12150).
(5) 4-Amino-5-hydroxymethyl-2-methylpyrimidine diphosphate + 2-(2-Carboxy-4-methylthiazol-5-yl)ethyl phosphate <=> Thiamin monophosphate. 4-Amino-5-hydroxymethyl-2-methylpyrimidine diphosphate + 2-(2-Carboxy-4-methylthiazol-5-yl)ethyl phosphate <=> Thiamin monophosphate + Diphosphate + CO2 (R10712, EC 2.5.1.3). Catalysed by thiamine-phosphate pyrophosphorylase: thiE (ACPFL9_14110); hydroxymethylpyrimidine kinase / phosphomethylpyrimidine kinase / thiamine-phosphate diphosphorylase: thiD.
(6) Thiamin monophosphate <=> Thiamin diphosphate. ATP + Thiamin monophosphate <=> ADP + Thiamin diphosphate (R00617, EC 2.7.4.16). Catalysed by thiamine-monophosphate kinase: thiL (ACPFL9_12690).

## Ornithine-ammonia cycle (module M00978, partly present)
(1) Ammonia <=> L-Glutamine. ATP + L-Glutamate + Ammonia <=> ADP + Orthophosphate + L-Glutamine (R00253, EC 6.3.1.2). Catalysed by glutamine synthetase: glnA (ACPFL9_08550), glnA (ACPFL9_08580).
(2) L-Glutamine <=> Carbamoyl phosphate. 2 ATP + L-Glutamine + HCO3- + H2O <=> 2 ADP + Orthophosphate + L-Glutamate + Carbamoyl phosphate (R00575, EC 6.3.5.5). Catalysed by carbamoyl-phosphate synthase large subunit: carB (ACPFL9_11695); carbamoyl-phosphate synthase small subunit: carA (ACPFL9_11700).
(3) Carbamoyl phosphate <=> L-Citrulline. Carbamoyl phosphate + L-Ornithine <=> Orthophosphate + L-Citrulline (R01398, EC 2.1.3.3). Catalysed by ornithine carbamoyltransferase: argF (ACPFL9_08080).
(4) L-Citrulline <=> N-(L-Arginino)succinate. Reaction R01954.
(5) N-(L-Arginino)succinate <=> L-Arginine. N-(L-Arginino)succinate <=> Fumarate + L-Arginine (R01086, EC 4.3.2.1). Catalysed by argininosuccinate lyase: argH (ACPFL9_08095).
(6) L-Arginine <=> CO2 + Ammonia. Reaction R13308.

## Methionine degradation (module M00035, partly present)
(1) L-Methionine <=> S-Adenosyl-L-methionine. Orthophosphate + Diphosphate + S-Adenosyl-L-methionine <=> ATP + L-Methionine + H2O (R00177, EC 2.5.1.6). Catalysed by S-adenosylmethionine synthetase: metK (ACPFL9_11665).
(2) S-Adenosyl-L-methionine <=> S-Adenosyl-L-homocysteine. Reaction R04858.
(3) S-Adenosyl-L-homocysteine <=> L-Homocysteine. S-Adenosyl-L-homocysteine + H2O <=> Adenosine + L-Homocysteine (R00192, EC 3.13.2.1). Catalysed by adenosylhomocysteinase: ahcY (ACPFL9_06595).
(4) L-Serine + L-Homocysteine <=> L-Cystathionine. L-Serine + L-Homocysteine <=> L-Cystathionine + H2O (R01290, EC 4.2.1.22). Catalysed by cystathionine beta-synthase: ACPFL9_10200.

## Pyrimidine ribonucleotide biosynthesis, UMP => UDP/UTP,CDP/CTP (module M00052, partly present)
(1) UMP <=> UDP. ATP + UMP <=> ADP + UDP (R00158, EC 2.7.4.22). Catalysed by uridylate kinase: pyrH (ACPFL9_07430).
(2) UDP <=> UTP. ATP + UDP <=> ADP + UTP (R00156, EC 2.7.4.6). Catalysed by nucleoside-diphosphate kinase: ndk.
(3) UTP <=> CTP. Reaction R00571 or R00573.
(4) CTP <=> CDP. ATP + CDP <=> ADP + CTP (R00570, EC 2.7.4.6). Catalysed by nucleoside-diphosphate kinase: ndk.

## Thiamine salvage pathway, HMP/HET => TMP (module M00899, partly present)
(1) 5-(2-Hydroxyethyl)-4-methylthiazole <=> 4-Methyl-5-(2-phosphooxyethyl)thiazole. Reaction R04448.
(2) New starting compound: 4-Amino-5-hydroxymethyl-2-methylpyrimidine <=> 4-Amino-2-methyl-5-(phosphooxymethyl)pyrimidine. ATP + 4-Amino-5-hydroxymethyl-2-methylpyrimidine <=> ADP + 4-Amino-2-methyl-5-(phosphooxymethyl)pyrimidine (R03471, EC 2.7.1.49). Catalysed by hydroxymethylpyrimidine kinase / phosphomethylpyrimidine kinase / thiamine-phosphate diphosphorylase: thiD.
(3) 4-Amino-2-methyl-5-(phosphooxymethyl)pyrimidine <=> 4-Amino-5-hydroxymethyl-2-methylpyrimidine diphosphate. Reaction R04509 (thiD), as in step 4 of module M00896.
(4) 4-Amino-5-hydroxymethyl-2-methylpyrimidine diphosphate + 4-Methyl-5-(2-phosphooxyethyl)thiazole <=> Thiamin monophosphate. 4-Amino-5-hydroxymethyl-2-methylpyrimidine diphosphate + 4-Methyl-5-(2-phosphooxyethyl)thiazole <=> Diphosphate + Thiamin monophosphate (R03223, EC 2.5.1.3). Catalysed by thiamine-phosphate pyrophosphorylase: thiE; hydroxymethylpyrimidine kinase / phosphomethylpyrimidine kinase / thiamine-phosphate diphosphorylase: thiD.

## Serine biosynthesis, glycerate-3P => serine (module M00020, partly present)
(1) 3-Phospho-D-glycerate <=> 3-Phosphonooxypyruvate. Reaction R01513.
(2) 3-Phosphonooxypyruvate <=> O-Phospho-L-serine. O-Phospho-L-serine + 2-Oxoglutarate <=> 3-Phosphonooxypyruvate + L-Glutamate (R04173, EC 2.6.1.52). Catalysed by phosphoserine aminotransferase: serC (ACPFL9_05020).
(3) O-Phospho-L-serine <=> L-Serine. O-Phospho-L-serine + H2O <=> L-Serine + Orthophosphate (R00582, EC 3.1.3.3). Catalysed by phosphoserine phosphatase: serB (ACPFL9_10995).

## Guanine ribonucleotide biosynthesis, IMP => GDP,GTP (module M00050, partly present)
(1) IMP <=> Xanthosine 5'-phosphate. Reaction R01130.
(2) Xanthosine 5'-phosphate <=> GMP. Reaction R01230 or R01231.
(3) GMP <=> GDP. ATP + GMP <=> ADP + GDP (R00332, EC 2.7.4.8). Catalysed by guanylate kinase: gmk (ACPFL9_11680).
(4) GDP <=> GTP. ATP + GDP <=> ADP + GTP (R00330, EC 2.7.4.6). Catalysed by nucleoside-diphosphate kinase: ndk.

## Glycogen degradation, glycogen => glucose-6P (module M00855, partly present)
(1) Starch <=> D-Glucose 1-phosphate. Starch + Orthophosphate <=> Amylose + D-Glucose 1-phosphate (R02111, EC 2.4.1.1). Catalysed by glycogen phosphorylase: glgP (ACPFL9_04490).
(2) D-Glucose 1-phosphate <=> D-Glucose 6-phosphate (R08639, EC 5.4.2.2). Catalysed by phosphoglucomutase: pgm.

## GDP-DDmanHep biosynthesis, sedoheptulose-7P => GDP-DDmanHep (module M01028, partly present)
(1) Sedoheptulose 7-phosphate <=> D-glycero-alpha-D-manno-Heptose 7-phosphate (R09769, EC 5.3.1.28). Catalysed by D-sedoheptulose 7-phosphate isomerase: ACPFL9_00570.
(2) D-glycero-alpha-D-manno-Heptose 7-phosphate <=> D-glycero-alpha-D-manno-Heptose 1,7-bisphosphate. Reaction R09770.
(3) D-glycero-alpha-D-manno-Heptose 1,7-bisphosphate <=> D-glycero-alpha-D-manno-Heptose 1-phosphate. D-glycero-alpha-D-manno-Heptose 1,7-bisphosphate + H2O <=> D-glycero-alpha-D-manno-Heptose 1-phosphate + Orthophosphate (R09771, EC 3.1.3.83). Catalysed by D-glycero-D-manno-heptose 1,7-bisphosphate phosphatase: ACPFL9_00550.
(4) D-glycero-alpha-D-manno-Heptose 1-phosphate <=> GDP-D-glycero-alpha-D-manno-heptose. Reaction R09772.

## Further reactions
* Acetyl-[acyl-carrier protein] + Malonyl-[acyl-carrier protein] <=> Acetoacetyl-[acp]. Acetyl-[acyl-carrier protein] + Malonyl-[acyl-carrier protein] <=> Acetoacetyl-[acp] + CO2 + Acyl-carrier protein (R04355, EC 2.3.1.179). Catalysed by 3-oxoacyl-[acyl-carrier-protein] synthase II: ACPFL9_12485.
* Butyryl-[acp] + Malonyl-[acyl-carrier protein] <=> 3-Oxohexanoyl-[acp]. Butyryl-[acp] + Malonyl-[acyl-carrier protein] <=> 3-Oxohexanoyl-[acp] + CO2 + Acyl-carrier protein (R04952, EC 2.3.1.179). Catalysed by 3-oxoacyl-[acyl-carrier-protein] synthase II: ACPFL9_12485.
* Hexanoyl-[acp] + Malonyl-[acyl-carrier protein] <=> 3-Oxooctanoyl-[acp]. Hexanoyl-[acp] + Malonyl-[acyl-carrier protein] <=> 3-Oxooctanoyl-[acp] + CO2 + Acyl-carrier protein (R04957, EC 2.3.1.179). Catalysed by 3-oxoacyl-[acyl-carrier-protein] synthase II: ACPFL9_12485.
* Octanoyl-[acp] + Malonyl-[acyl-carrier protein] <=> 3-Oxodecanoyl-[acp]. Octanoyl-[acp] + Malonyl-[acyl-carrier protein] <=> 3-Oxodecanoyl-[acp] + CO2 + Acyl-carrier protein (R04960, EC 2.3.1.179). Catalysed by 3-oxoacyl-[acyl-carrier-protein] synthase II: ACPFL9_12485.
* Decanoyl-[acp] + Malonyl-[acyl-carrier protein] <=> 3-Oxododecanoyl-[acp]. Decanoyl-[acp] + Malonyl-[acyl-carrier protein] <=> 3-Oxododecanoyl-[acp] + CO2 + Acyl-carrier protein (R04963, EC 2.3.1.179). Catalysed by 3-oxoacyl-[acyl-carrier-protein] synthase II: ACPFL9_12485.
* Dodecanoyl-[acyl-carrier protein] + Malonyl-[acyl-carrier protein] <=> 3-Oxotetradecanoyl-[acp]. Dodecanoyl-[acyl-carrier protein] + Malonyl-[acyl-carrier protein] <=> 3-Oxotetradecanoyl-[acp] + CO2 + Acyl-carrier protein (R04726, EC 2.3.1.179). Catalysed by 3-oxoacyl-[acyl-carrier-protein] synthase II: ACPFL9_12485.
* Tetradecanoyl-[acp] + Malonyl-[acyl-carrier protein] <=> 3-Oxohexadecanoyl-[acp]. Tetradecanoyl-[acp] + Malonyl-[acyl-carrier protein] <=> 3-Oxohexadecanoyl-[acp] + CO2 + Acyl-carrier protein (R04968, EC 2.3.1.179). Catalysed by 3-oxoacyl-[acyl-carrier-protein] synthase II: ACPFL9_12485.
* 3-Oxohexanoyl-CoA <=> Butanoyl-CoA + Acetyl-CoA. Acetyl-CoA + Butanoyl-CoA <=> CoA + 3-Oxohexanoyl-CoA (R01177, EC 2.3.1.9). Catalysed by acetyl-CoA C-acetyltransferase: ACPFL9_10930.
* Acetoacetyl-CoA <=> Acetyl-CoA. 2 Acetyl-CoA <=> CoA + Acetoacetyl-CoA (R00238, EC 2.3.1.9). Catalysed by acetyl-CoA C-acetyltransferase: ACPFL9_10930.
* 3-Oxopropanoate <=> 3-Hydroxypropanoate. 3-Hydroxypropanoate + NADP+ <=> 3-Oxopropanoate + NADPH + H+ (R09289, EC 1.1.1.-). Catalysed by 3-hydroxypropanoate dehydrogenase: ACPFL9_00445.
* Succinate <=> Fumarate. Quinone + Succinate <=> Hydroquinone + Fumarate (R02164, EC 1.3.5.1). Catalysed by succinate dehydrogenase flavoprotein subunit: sdhA (ACPFL9_06245).
* 2-Hydroxymuconate semialdehyde <=> 2-Hydroxymuconate. 2-Hydroxymuconate semialdehyde + NAD+ + H2O <=> 2-Hydroxymuconate + NADH + H+ (R02762, EC 1.2.1.85). Catalysed by aminomuconate-semialdehyde/2-hydroxymuconate-6-semialdehyde dehydrogenase: ACPFL9_18525.
* 2-Hydroxy-2,4-pentadienoate <=> 4-Hydroxy-2-oxopentanoate. 2-Hydroxy-2,4-pentadienoate + H2O <=> 4-Hydroxy-2-oxopentanoate (R02601, EC 4.2.1.80). Catalysed by 2-keto-4-pentenoate hydratase: ACPFL9_10000.
* 4-Hydroxy-2-oxopentanoate <=> Pyruvate + Acetaldehyde. Acetaldehyde + Pyruvate <=> 4-Hydroxy-2-oxopentanoate (R00750, EC 4.1.3.39). Catalysed by 4-hydroxy 2-oxovalerate aldolase: dmpG (ACPFL9_10010), dmpG (ACPFL9_18470).
* 2-Hydroxy-5-methyl-cis,cis-muconic semialdehyde <=> 2-Hydroxy-5-methyl-cis,cis-muconate. 2-Hydroxy-5-methyl-cis,cis-muconic semialdehyde + NAD+ + H2O <=> 2-Hydroxy-5-methyl-cis,cis-muconate + NADH + H+ (R05353, EC 1.2.1.85). Catalysed by aminomuconate-semialdehyde/2-hydroxymuconate-6-semialdehyde dehydrogenase: ACPFL9_18525.
* Pyruvate <=> Phosphoenolpyruvate. ATP + Pyruvate + H2O <=> AMP + Phosphoenolpyruvate + Orthophosphate (R00199, EC 2.7.9.2). Catalysed by pyruvate, water dikinase: ppsA (ACPFL9_10290).
* Phosphoenolpyruvate <=> Oxaloacetate. Orthophosphate + Oxaloacetate <=> H2O + Phosphoenolpyruvate + CO2 (R00345, EC 4.1.1.31). Catalysed by phosphoenolpyruvate carboxylase: ppc (ACPFL9_03870).
* Succinate <=> Succinyl-CoA. ATP + Succinate + CoA <=> ADP + Orthophosphate + Succinyl-CoA (R00405, EC 6.2.1.5). Catalysed by succinyl-CoA synthetase alpha subunit: sucD (ACPFL9_05215); succinyl-CoA synthetase beta subunit: sucC (ACPFL9_05210).
* 2-Oxoglutarate <=> L-Glutamate. L-Glutamate + NADP+ + H2O <=> 2-Oxoglutarate + Ammonia + NADPH + H+ (R00248, EC 1.4.1.13, 1.4.1.4). Catalysed by glutamate dehydrogenase (NADP+): gdhA (ACPFL9_16505); glutamate synthase (NADPH) large chain: gltB (ACPFL9_09080); glutamate synthase (NADPH) small chain: ACPFL9_09085.
* D-Fructose 1,6-bisphosphate <=> D-Fructose 6-phosphate. D-Fructose 1,6-bisphosphate + H2O <=> D-Fructose 6-phosphate + Orthophosphate (R00762, EC 3.1.3.11). Catalysed by fructose-1,6-bisphosphatase II: glpX (ACPFL9_06525).
* 2-Phospho-D-glycerate <=> Phosphoenolpyruvate. 2-Phospho-D-glycerate <=> Phosphoenolpyruvate + H2O (R00658, EC 4.2.1.11). Catalysed by enolase 1/2/3: eno (ACPFL9_06335).
* Phosphoenolpyruvate <=> Pyruvate. ATP + Pyruvate <=> ADP + Phosphoenolpyruvate (R00200, EC 2.7.1.40). Catalysed by pyruvate kinase: pyk (ACPFL9_09090).
* 5-Aminopentanoate <=> 5-Oxopentanoate. 5-Aminopentanoate + 2-Oxoglutarate <=> 5-Oxopentanoate + L-Glutamate (R02274, EC 2.6.1.48). Catalysed by 4-aminobutyrate aminotransferase / (S)-3-amino-2-methylpropionate transaminase / 5-aminovalerate transaminase: gabT (ACPFL9_15630).
* Chorismate <=> Isochorismate (R01717, EC 5.4.4.2). Catalysed by menaquinone-specific isochorismate synthase: ACPFL9_15760.
* Isochorismate <=> 2-Succinyl-5-enolpyruvyl-6-hydroxy-3-cyclohexene-1-carboxylate. Isochorismate + 2-Oxoglutarate <=> 2-Succinyl-5-enolpyruvyl-6-hydroxy-3-cyclohexene-1-carboxylate + CO2 (R08165, EC 2.2.1.9). Catalysed by 2-succinyl-5-enolpyruvyl-6-hydroxy-3-cyclohexene-1-carboxylate synthase: menD (ACPFL9_15780).
* 2-Succinylbenzoyl-CoA <=> 1,4-Dihydroxy-2-naphthoyl-CoA. 2-Succinylbenzoyl-CoA <=> 1,4-Dihydroxy-2-naphthoyl-CoA + H2O (R07263, EC 4.1.3.36). Catalysed by naphthoate synthase: ACPFL9_16260.
* L-Lysine <=> D-Lysine (R00460, EC 5.1.1.10). Catalysed by amino-acid racemase: alr (ACPFL9_02835).
* Glycine <=> L-Serine. 5,10-Methylenetetrahydrofolate + Glycine + H2O <=> Tetrahydrofolate + L-Serine (R00945, EC 2.1.2.1). Catalysed by glycine hydroxymethyltransferase: glyA (ACPFL9_06170), glyA (ACPFL9_19200), glyA (ACPFL9_20050).
* Glycolate + Oxygen <=> Glyoxylate + Hydrogen peroxide (R00475, EC 1.1.3.15). Catalysed by glycolate dehydrogenase FAD-linked subunit: ACPFL9_00200, ACPFL9_04535.
* Malonyl-[acp] methyl ester <=> 3-Ketoglutaryl-[acp] methyl ester. Malonyl-[acp] methyl ester + Malonyl-[acyl-carrier protein] <=> 3-Ketoglutaryl-[acp] methyl ester + CO2 + Acyl-carrier protein (R10115, EC 2.3.1.179). Catalysed by 3-oxoacyl-[acyl-carrier-protein] synthase II: ACPFL9_12485.
* Glutaryl-[acp] methyl ester <=> 3-Ketopimeloyl-[acp] methyl ester. Glutaryl-[acp] methyl ester + Malonyl-[acyl-carrier protein] <=> 3-Ketopimeloyl-[acp] methyl ester + CO2 + Acyl-carrier protein (R10119, EC 2.3.1.179). Catalysed by 3-oxoacyl-[acyl-carrier-protein] synthase II: ACPFL9_12485.
* GTP <=> 2,5-Diamino-6-(5-phospho-D-ribosylamino)pyrimidin-4(3H)-one. GTP + 4 H2O <=> Formate + 2,5-Diamino-6-(5-phospho-D-ribosylamino)pyrimidin-4(3H)-one + 2 Orthophosphate (R00425, EC 3.5.4.25). Catalysed by GTP cyclohydrolase II: ribA (ACPFL9_09010); 3,4-dihydroxy 2-butanone 4-phosphate synthase / GTP cyclohydrolase II: ribB (ACPFL9_09005).
* 2,5-Diamino-6-(5-phospho-D-ribosylamino)pyrimidin-4(3H)-one <=> 5-Amino-6-(5'-phosphoribosylamino)uracil. 2,5-Diamino-6-(5-phospho-D-ribosylamino)pyrimidin-4(3H)-one + H2O <=> 5-Amino-6-(5'-phosphoribosylamino)uracil + Ammonia (R03459, EC 3.5.4.26). Catalysed by diaminohydroxyphosphoribosylaminopyrimidine deaminase / 5-amino-6-(5-phosphoribosylamino)uracil reductase: ribD (ACPFL9_08995).
* 5-Amino-6-(5'-phosphoribosylamino)uracil <=> 5-Amino-6-(5'-phospho-D-ribitylamino)uracil. 5-Amino-6-(5'-phospho-D-ribitylamino)uracil + NADP+ <=> 5-Amino-6-(5'-phosphoribosylamino)uracil + NADPH + H+ (R03458, EC 1.1.1.193). Catalysed by diaminohydroxyphosphoribosylaminopyrimidine deaminase / 5-amino-6-(5-phosphoribosylamino)uracil reductase: ribD.
* D-Ribulose 5-phosphate <=> L-3,4-Dihydroxybutan-2-one 4-phosphate. D-Ribulose 5-phosphate <=> L-3,4-Dihydroxybutan-2-one 4-phosphate + Formate (R07281, EC 4.1.99.12). Catalysed by 3,4-dihydroxy 2-butanone 4-phosphate synthase / GTP cyclohydrolase II: ribB.
* 5-Amino-6-(1-D-ribitylamino)uracil + L-3,4-Dihydroxybutan-2-one 4-phosphate <=> 6,7-Dimethyl-8-(D-ribityl)lumazine. 5-Amino-6-(1-D-ribitylamino)uracil + L-3,4-Dihydroxybutan-2-one 4-phosphate <=> 6,7-Dimethyl-8-(D-ribityl)lumazine + 2 H2O + Orthophosphate (R04457, EC 2.5.1.78). Catalysed by 6,7-dimethyl-8-ribityllumazine synthase: ribH (ACPFL9_09015).
* D-Xylulose <=> D-Xylulose 5-phosphate. ATP + D-Xylulose <=> ADP + D-Xylulose 5-phosphate (R01639, EC 2.7.1.17). Catalysed by xylulokinase: xylB (ACPFL9_18585).
* L-Homoserine <=> O-Succinyl-L-homoserine. Succinyl-CoA + L-Homoserine <=> CoA + O-Succinyl-L-homoserine (R01777, EC 2.3.1.46). Catalysed by homoserine O-acetyltransferase/O-succinyltransferase: metX (ACPFL9_07285).
* Phenylacetic acid <=> Phenylacetyl-CoA. ATP + Phenylacetic acid + CoA <=> AMP + Diphosphate + Phenylacetyl-CoA (R02539, EC 6.2.1.30). Catalysed by phenylacetate-CoA ligase: paaK (ACPFL9_16150).
* Phenylacetyl-CoA <=> 2-(1,2-Epoxy-1,2-dihydrophenyl)acetyl-CoA. Phenylacetyl-CoA + Oxygen + NADPH + H+ <=> 2-(1,2-Epoxy-1,2-dihydrophenyl)acetyl-CoA + H2O + NADP+ (R09838, EC 1.14.13.149). Catalysed by ring-1,2-phenylacetyl-CoA epoxidase subunit PaaA: paaA (ACPFL9_16085); ring-1,2-phenylacetyl-CoA epoxidase subunit PaaB: paaB (ACPFL9_16080); ring-1,2-phenylacetyl-CoA epoxidase subunit PaaC: paaC (ACPFL9_16075); ring-1,2-phenylacetyl-CoA epoxidase subunit PaaD: paaD (ACPFL9_16070); ring-1,2-phenylacetyl-CoA epoxidase subunit PaaE: paaE (ACPFL9_16065).
* (3S)-3-Hydroxyadipyl-CoA <=> 3-Oxoadipyl-CoA. (3S)-3-Hydroxyadipyl-CoA + NAD+ <=> 3-Oxoadipyl-CoA + NADH + H+ (R06941, EC 1.1.1.157). Catalysed by 3-hydroxybutyryl-CoA dehydrogenase: ACPFL9_16195.
* Coproporphyrinogen III <=> Coproporphyrin III. Coproporphyrinogen III + 3 Oxygen <=> Coproporphyrin III + 3 Hydrogen peroxide (R04178, EC 1.3.3.15). Catalysed by protoporphyrinogen/coproporphyrinogen III oxidase: hemG.
* L-Tryptophan <=> L-Formylkynurenine. L-Tryptophan + Oxygen <=> L-Formylkynurenine (R00678, EC 1.13.11.11). Catalysed by tryptophan 2,3-dioxygenase: kynA (ACPFL9_10660).
* Glycine <=> Iminoglycine. Glycine + Oxygen <=> Iminoglycine + Hydrogen peroxide (R07463, EC 1.4.3.19). Catalysed by glycine oxidase: thiO (ACPFL9_14105).
* (2S,3R)-3-Hydroxybutane-1,2,3-tricarboxylate <=> Succinate. (2S,3R)-3-Hydroxybutane-1,2,3-tricarboxylate <=> Pyruvate + Succinate (R00409, EC 4.1.3.30). Catalysed by isocitrate/methylisocitrate lyase: aceA (ACPFL9_03660); methylisocitrate lyase: prpB (ACPFL9_08205).
* L-Leucine <=> 4-Methyl-2-oxopentanoate. L-Leucine + 2-Oxoglutarate <=> 4-Methyl-2-oxopentanoate + L-Glutamate (R01090, EC 2.6.1.42). Catalysed by branched-chain amino acid aminotransferase: ACPFL9_12780.
* 4-Methyl-2-oxopentanoate + Thiamin diphosphate <=> 3-Methyl-1-hydroxybutyl-ThPP + CO2 (R07601, EC 1.2.4.4). Catalysed by 2-oxoisovalerate dehydrogenase E1 component subunit beta: ACPFL9_19635.
* 3-Methyl-1-hydroxybutyl-ThPP + Enzyme N6-(lipoyl)lysine <=> [Dihydrolipoyllysine-residue (2-methylpropanoyl)transferase] S-(3-methylbutanoyl)dihydrolipoyllysine + Thiamin diphosphate (R07602, EC 1.2.4.4). Catalysed by 2-oxoisovalerate dehydrogenase E1 component subunit beta: ACPFL9_19635.
* Enzyme N6-(dihydrolipoyl)lysine <=> Enzyme N6-(lipoyl)lysine. Enzyme N6-(dihydrolipoyl)lysine + NAD+ <=> Enzyme N6-(lipoyl)lysine + NADH + H+ (R07618, EC 1.8.1.4). Catalysed by dihydrolipoyl dehydrogenase: lpdA.
* Oxaloacetate <=> L-Aspartate. L-Aspartate + 2-Oxoglutarate <=> Oxaloacetate + L-Glutamate (R00355, EC 2.6.1.1). Catalysed by aspartate aminotransferase: ACPFL9_15145, ACPFL9_19720.
* Pyruvate <=> L-Alanine. L-Alanine + 2-Oxoglutarate <=> Pyruvate + L-Glutamate (R00258, EC 2.6.1.2). Catalysed by alanine-synthesizing transaminase: ACPFL9_14370, ACPFL9_18110.
* Indoleglycerol phosphate <=> Indole. Indoleglycerol phosphate <=> Indole + D-Glyceraldehyde 3-phosphate (R02340, EC 4.2.1.20). Catalysed by tryptophan synthase alpha chain: trpA (ACPFL9_09070).
* 2-Aminomuconate semialdehyde <=> 2-Aminomuconate. 2-Aminomuconate semialdehyde + NAD+ + H2O <=> 2-Aminomuconate + H+ + NADH (R03889, EC 1.2.1.32). Catalysed by aminomuconate-semialdehyde/2-hydroxymuconate-6-semialdehyde dehydrogenase: ACPFL9_18525.
* 2-Oxo-3-hydroxy-4-phosphobutanoate <=> O-Phospho-4-hydroxy-L-threonine. O-Phospho-4-hydroxy-L-threonine + 2-Oxoglutarate <=> 2-Oxo-3-hydroxy-4-phosphobutanoate + L-Glutamate (R05085, EC 2.6.1.52). Catalysed by phosphoserine aminotransferase: serC.
* 2-Dehydro-3-deoxy-6-phospho-D-gluconate <=> D-Glyceraldehyde 3-phosphate + Pyruvate (R05605, EC 4.1.2.14). Catalysed by 2-dehydro-3-deoxyphosphogluconate aldolase / (4S)-4-hydroxy-2-oxoglutarate aldolase: eda (ACPFL9_17990).
* Thiamin monophosphate <=> Thiamine. Thiamin monophosphate + H2O <=> Thiamine + Orthophosphate (R02135, EC 3.1.3.100). Catalysed by ribosome biogenesis GTPase / thiamine phosphate phosphatase: rsgA (ACPFL9_13515), rsgA (ACPFL9_14395).
* Orotate + 5-Phospho-alpha-D-ribose 1-diphosphate <=> Orotidine 5'-phosphate. Orotidine 5'-phosphate + Diphosphate <=> Orotate + 5-Phospho-alpha-D-ribose 1-diphosphate (R01870, EC 2.4.2.10). Catalysed by orotate phosphoribosyltransferase: pyrE (ACPFL9_02710).
* Orotidine 5'-phosphate <=> UMP. Orotidine 5'-phosphate <=> UMP + CO2 (R00965, EC 4.1.1.23). Catalysed by orotidine-5'-phosphate decarboxylase: pyrF (ACPFL9_11690).
* 4-Imidazolone-5-propanoate <=> N-Formimino-L-glutamate. 4-Imidazolone-5-propanoate + H2O <=> N-Formimino-L-glutamate (R02288, EC 3.5.2.7). Catalysed by imidazolonepropionase: hutI (ACPFL9_07235).
* N-Formimino-L-glutamate <=> L-Glutamate. N-Formimino-L-glutamate + H2O <=> L-Glutamate + Formamide (R02285, EC 3.5.3.8). Catalysed by formiminoglutamase: hutG (ACPFL9_02185).
* Isocitrate <=> Glyoxylate. Isocitrate <=> Succinate + Glyoxylate (R00479, EC 4.1.3.1). Catalysed by isocitrate/methylisocitrate lyase: aceA.
* (S)-Malate <=> Glyoxylate. (S)-Malate + CoA <=> Acetyl-CoA + H2O + Glyoxylate (R00472, EC 2.3.3.9). Catalysed by malate synthase: aceB (ACPFL9_03655), aceB (ACPFL9_16900).
* Dethiobiotin <=> Biotin. Dethiobiotin + Sulfur donor + 2 S-Adenosyl-L-methionine + 2 e- + 2 H+ <=> Biotin + 2 L-Methionine + 2 5'-Deoxyadenosine (R01078, EC 2.8.1.6). Catalysed by biotin synthase: bioB (ACPFL9_05475).
* Urate <=> 5-Hydroxyisourate. Urate + Oxygen + H2O <=> 5-Hydroxyisourate + Hydrogen peroxide (R02106, EC 1.7.3.3). Catalysed by urate oxidase: pucL (ACPFL9_16880).
* 5-Hydroxyisourate <=> 5-Hydroxy-2-oxo-4-ureido-2,5-dihydro-1H-imidazole-5-carboxylate. 5-Hydroxyisourate + H2O <=> 5-Hydroxy-2-oxo-4-ureido-2,5-dihydro-1H-imidazole-5-carboxylate (R06601, EC 3.5.2.17). Catalysed by 5-hydroxyisourate hydrolase: uraH (ACPFL9_17620).
* (S)-Allantoin <=> Allantoate. (S)-Allantoin + H2O <=> Allantoate (R02425, EC 3.5.2.5). Catalysed by allantoinase: allB (ACPFL9_17565).
* Indoleglycerol phosphate <=> L-Tryptophan. L-Serine + Indoleglycerol phosphate <=> L-Tryptophan + D-Glyceraldehyde 3-phosphate + H2O (R02722, EC 4.2.1.20). Catalysed by tryptophan synthase alpha chain: trpA.
* D-Glucuronate <=> D-Fructuronate (R01482, EC 5.3.1.12). Catalysed by glucuronate isomerase: uxaC (ACPFL9_02685).
* Sedoheptulose 7-phosphate <=> D-glycero-beta-D-manno-Heptose 7-phosphate (R05645, EC 5.3.1.28). Catalysed by D-sedoheptulose 7-phosphate isomerase: ACPFL9_00570.
* D-glycero-beta-D-manno-Heptose 1,7-bisphosphate <=> D-glycero-beta-D-manno-Heptose 1-phosphate. D-glycero-beta-D-manno-Heptose 1,7-bisphosphate + H2O <=> D-glycero-beta-D-manno-Heptose 1-phosphate + Orthophosphate (R05647, EC 3.1.3.82). Catalysed by D-glycero-D-manno-heptose 1,7-bisphosphate phosphatase: ACPFL9_00550.
* L-Tyrosine <=> 3-(4-Hydroxyphenyl)pyruvate. L-Tyrosine + 2-Oxoglutarate <=> 3-(4-Hydroxyphenyl)pyruvate + L-Glutamate (R00734, EC 2.6.1.1). Catalysed by aspartate aminotransferase: ACPFL9_15145, ACPFL9_19720.
* 2-Hydroxy-5-carboxymethylmuconate semialdehyde <=> 5-Carboxymethyl-2-hydroxymuconate. 2-Hydroxy-5-carboxymethylmuconate semialdehyde + NAD+ + H2O <=> 5-Carboxymethyl-2-hydroxymuconate + NADH + H+ (R04418, EC 1.2.1.60). Catalysed by 5-carboxymethyl-2-hydroxymuconic-semialdehyde dehydrogenase: hpaE (ACPFL9_19755).
* D-Galacturonate <=> D-Tagaturonate (R01983, EC 5.3.1.12). Catalysed by glucuronate isomerase: uxaC.
* GTP <=> (8S)-3',8-Cyclo-7,8-dihydroguanosine 5'-triphosphate. GTP + S-Adenosyl-L-methionine + Reduced acceptor <=> (8S)-3',8-Cyclo-7,8-dihydroguanosine 5'-triphosphate + 5'-Deoxyadenosine + L-Methionine + Acceptor (R09394, EC 4.1.99.22). Catalysed by GTP 3',8-cyclase: moaA (ACPFL9_07765).
* (8S)-3',8-Cyclo-7,8-dihydroguanosine 5'-triphosphate <=> Precursor Z. (8S)-3',8-Cyclo-7,8-dihydroguanosine 5'-triphosphate + H2O <=> Precursor Z + Diphosphate (R11372, EC 4.6.1.17). Catalysed by cyclic pyranopterin monophosphate synthase: moaC (ACPFL9_07790).
* dTDP-glucose <=> dTDP-4-oxo-6-deoxy-D-glucose. dTDP-glucose <=> dTDP-4-oxo-6-deoxy-D-glucose + H2O (R06513, EC 4.2.1.46). Catalysed by dTDP-glucose 4,6-dehydratase: rfbB (ACPFL9_11195).
* Sulfate <=> Adenylyl sulfate. ATP + Sulfate <=> Diphosphate + Adenylyl sulfate (R00529, EC 2.7.7.4). Catalysed by sulfate adenylyltransferase subunit 2: cysD (ACPFL9_15710).
* (R)-2-Methylmalate <=> 2-Methylmaleate. (R)-2-Methylmalate <=> 2-Methylmaleate + H2O (R03896, EC 4.2.1.35). Catalysed by 3-isopropylmalate/(R)-2-methylmalate dehydratase large subunit: leuC; 3-isopropylmalate/(R)-2-methylmalate dehydratase small subunit: leuD.
* 2-Methylmaleate <=> D-erythro-3-Methylmalate. 2-Methylmaleate + H2O <=> D-erythro-3-Methylmalate (R03898, EC 4.2.1.35). Catalysed by 3-isopropylmalate/(R)-2-methylmalate dehydratase large subunit: leuC; 3-isopropylmalate/(R)-2-methylmalate dehydratase small subunit: leuD.
* (S)-1-Pyrroline-5-carboxylate <=> L-Proline. L-Proline + NAD+ <=> (S)-1-Pyrroline-5-carboxylate + NADH + H+ (R01248, EC 1.5.1.2). Catalysed by pyrroline-5-carboxylate reductase: proC.
* Phenylpyruvate <=> L-Phenylalanine. L-Phenylalanine + 2-Oxoglutarate <=> Phenylpyruvate + L-Glutamate (R00694, EC 2.6.1.1). Catalysed by aspartate aminotransferase: ACPFL9_15145, ACPFL9_19720.
* 4-Aminobutanoate <=> Succinate semialdehyde. 4-Aminobutanoate + 2-Oxoglutarate <=> Succinate semialdehyde + L-Glutamate (R01648, EC 2.6.1.19). Catalysed by 4-aminobutyrate aminotransferase / (S)-3-amino-2-methylpropionate transaminase / 5-aminovalerate transaminase: gabT.
* 2'-Aminobiphenyl-2,3-diol <=> 2-Hydroxy-6-oxo-(2'-aminophenyl)-hexa-2,4-dienoate. 2'-Aminobiphenyl-2,3-diol + Oxygen <=> 2-Hydroxy-6-oxo-(2'-aminophenyl)-hexa-2,4-dienoate (R05415, EC 1.13.11.-). Catalysed by 2'-aminobiphenyl-2,3-diol 1,2-dioxygenase, small subunit: ACPFL9_01000.
* L-Ornithine <=> D-Ornithine (R00672, EC 5.1.1.10). Catalysed by amino-acid racemase: alr.
* Nitrite <=> Ammonia. Ammonia + 3 NAD+ + 2 H2O <=> Nitrite + 3 NADH + 3 H+ (R00787, EC 1.7.1.15). Catalysed by nitrite reductase (NADH) small subunit: nirD (ACPFL9_06930).
* UDP-N-acetyl-alpha-D-glucosamine <=> UDP-N-acetyl-D-mannosamine (R00420, EC 5.1.3.14). Catalysed by UDP-N-acetylglucosamine 2-epimerase (non-hydrolysing): wecB (ACPFL9_15910).
